AGORA2 Escherichia coli S17: Purine catabolism
Organism: Escherichia coli S17
15 reactions and 16 genes.

1. 5aizc decarboxylase (5AIZCDC), EC 4.1.1.21
   5-amino-1-(5-phospho-D-ribosyl)imidazole-4-carboxylate + H+ => 5-amino-1-(5-phospho-D-ribosyl)imidazole + CO2  (cytosol)
   Genes: (C201_RS19495 and C201_RS19500) or C201_RS19500 or C201_RS19495
   MetaNetX MNXR81638

2. Adenosine Deaminase (ADA), EC 3.5.4.4
   Adenosine + H2O + H+ => Inosine + Ammonium  (cytosol)
   Genes: C201_RS14820
   Rhea 24411; KEGG R01560; MetaNetX MNXR95432

3. Purine-Nucleoside Phosphorylase (Inosine) (PUNP5), EC 2.4.2.1, 2.4.2.15
   Inosine + phosphate <=> Hypoxanthine + alpha-D-Ribose 1-phosphate  (cytosol)
   Genes: C201_RS01460 or C201_RS11005
   Rhea 27649; KEGG R01863; MetaNetX MNXR103347

4. Purine-Nucleoside Phosphorylase (Deoxyinosine) (PUNP6), EC 2.4.2.1, 2.4.2.4
   Deoxyinosine + phosphate <=> 2-Deoxy-D-ribose 1-phosphate + Hypoxanthine  (cytosol)
   Genes: C201_RS01460 or C201_RS11005
   Rhea 27753; KEGG R02748; MetaNetX MNXR103348

5. Purine-Nucleoside Phosphorylase (Deoxyadenosine) (PUNP2), EC 2.4.2.1
   2-deoxyadenosine + phosphate <=> 2-Deoxy-D-ribose 1-phosphate + Adenine  (cytosol)
   Genes: C201_RS01460 or C201_RS11005
   Rhea 27745; KEGG R02557; MetaNetX MNXR103344

6. Purine-Nucleoside Phosphorylase (Deoxyguanosine) (PUNP4), EC 2.4.2.1, 2.4.2.4
   Deoxyguanosine + phosphate <=> 2-Deoxy-D-ribose 1-phosphate + Guanine  (cytosol)
   Genes: C201_RS01460 or C201_RS11005
   Rhea 27741; KEGG R01969; MetaNetX MNXR103346

7. Guanine Deaminase (GUAD), EC 3.5.4.3
   Guanine + H2O + H+ => Ammonium + Xanthine  (cytosol)
   Genes: C201_RS08740
   Rhea 14668; KEGG R01676; MetaNetX MNXR100464

8. Xanthine phosphoribosyltransferase, reversible (XPPTr), EC 2.4.2.22, 2.4.2.8
   Diphosphate + Xanthosine 5-phosphate <=> 5-Phospho-alpha-D-ribose 1-diphosphate + Xanthine  (cytosol)
   Genes: C201_RS21175
   MetaNetX MNXR70076

9. Xanthine:NAD+ Oxidoreductase (r0502), EC 1.17.1.4
   H2O + NAD+ + Xanthine => H+ + NADH + Urate  (cytosol)
   Genes: C201_RS20580 or (C201_RS08825 and C201_RS08820 and C201_RS08815)
   MetaNetX MNXR5348

10. Purine-Nucleoside Phosphorylase (Guanosine) (PUNP3), EC 2.4.2.1, 2.4.2.15
   Guanosine + phosphate <=> Guanine + alpha-D-Ribose 1-phosphate  (cytosol)
   Genes: C201_RS01460 or C201_RS11005
   Rhea 13236; KEGG R02147; MetaNetX MNXR103345

11. adenosine hydrolase (ADNUC), EC 3.2.2.8
   Adenosine + H2O => Adenine + D-ribose  (cytosol)
   Genes: C201_RS12225 or C201_RS21650
   MetaNetX MNXR68287

12. allantoinase (ALLTN), EC 3.5.2.5
   Allantoin + H2O => allantoate + H+  (cytosol)
   Genes: C201_RS19545
   MetaNetX MNXR81659

13. 5-Nucleotidase (IMP) (NTD11), EC 3.1.3.5, 3.1.3.99
   H2O + IMP => Inosine + phosphate  (cytosol)
   Genes: C201_RS19695
   Rhea 27721; KEGG R01126; MetaNetX MNXR102030

14. ureidoglycolate dehydrogenase (URDGLYCD), EC 1.1.1.154
   NAD+ + (-)-Ureidoglycolate => H+ + NADH + Oxalureate  (cytosol)
   Genes: C201_RS19525
   MetaNetX MNXR5296

15. (S)-urdglyc[c]:nad[c]P+ oxidoreductase (URDGLYCR), EC 1.1.1.154
   NADP+ + (-)-Ureidoglycolate <=> H+ + NADPH + Oxalureate  (cytosol)
   Genes: C201_RS19525
   MetaNetX MNXR6856